Naphthalene degradation in Limosilactobacillus reuteri
Subsystem of Lactobacillus reuteri strain 105c (Tjmoutinho/Lactobacillus), a genome-scale metabolic model of Limosilactobacillus reuteri. It holds 7 reactions and 5 genes.
The model file names no subsystems; reactions are grouped by the subsystem or pathway that their identifiers have in BiGG, VMH, KEGG or MetaCyc, so a group may be only a fragment of its pathway.

1. rxn04723 (rxn04723_c), EC 1.2.1.-
   H2O + NAD + 3-Methylsalicylaldehyde ⇌ NADH + 2 H+ + 3-Methylsalicylate  (cytosol)
   Genes: 1598_._342_._peg_._2006

2. (2-naphthyl)methanol:NAD+ oxidoreductase (rxn04736_c), EC 1.1.1.1
   NAD + (2-Naphthyl)methanol ⇌ NADH + H+ + 2-Naphthaldehyde  (cytosol)
   Genes: 1598_._342_._peg_._1002 or 1598_._342_._peg_._1520 or 1598_._342_._peg_._1887 or 1598_._342_._peg_._572

3. rxn04737 (rxn04737_c), EC 1.2.1.-
   H2O + NAD + 2-Naphthaldehyde ⇌ NADH + 2 H+ + 2-Naphthoic acid  (cytosol)
   Genes: 1598_._342_._peg_._2006

4. salicylaldehyde:NAD+ oxidoreductase (rxn02107_c), EC 1.2.1.-, 1.2.1.65
   H2O + NAD + Salicylaldehyde ⇌ NADH + 2 H+ + SALC  (cytosol)
   Genes: 1598_._342_._peg_._2006

5. 1-hydroxymethylnaphthalene:NAD+ oxidoreductase (rxn04726_c), EC 1.1.1.1
   NAD + 1-Naphthalenemethanol ⇌ NADH + H+ + 1-Naphthaldehyde  (cytosol)
   Genes: 1598_._342_._peg_._1002 or 1598_._342_._peg_._1520 or 1598_._342_._peg_._1887 or 1598_._342_._peg_._572

6. rxn04727 (rxn04727_c), EC 1.2.1.-
   H2O + NAD + 1-Naphthaldehyde ⇌ NADH + 2 H+ + 1-Naphthoic acid  (cytosol)
   Genes: 1598_._342_._peg_._2006

7. rxn04744 (rxn04744_c), EC 1.2.1.-
   H2O + NAD + 4-Hydroxymethylsalicylaldehyde ⇌ NADH + 2 H+ + 4-Hydroxymethylsalicylate  (cytosol)
   Genes: 1598_._342_._peg_._2006